KBase model GCF_000785495.1: Lipopolysaccharide Biosynthesis / Recycling
Organism: Pimelobacter simplex
10 reactions.
The model file names no subsystems; reactions are grouped by the subsystem or pathway that their identifiers have in BiGG, VMH, KEGG or MetaCyc, so a group may be only a fragment of its pathway.

- ATP + heptosyl-heptosyl-kdo2-lipidA => ADP + 4 H+ + phospho-heptosyl-heptosyl-kdo2-lipidA in the cytosol. LPS heptose kinase I (LPS core synthesis), no gene assigned.
- ADP-L-glycero-D-manno-heptose + phospho-heptosyl-heptosyl-kdo2-lipidA => ADP + heptosyl-phospho-heptosyl-heptosyl-kdo2-lipidA in the cytosol. heptosyltransferase III (LPS core synthesis), no gene assigned.
- ATP + heptosyl-phospho-heptosyl-heptosyl-kdo2-lipidA => ADP + H+ + phospho-heptosyl-phospho-heptosyl-heptosyl-kdo2-lipidA in the cytosol. LPS heptose kinase II (LPS core synthesis), no gene assigned.
- CMP-KDO + phospho-heptosyl-phospho-heptosyl-heptosyl-kdo2-lipidA => CMP + H+ + kdo-phospho-heptosyl-phospho-heptosyl-heptosyl-kdo2-lipidA in the cytosol. 3-deoxy-D-manno-octulosonic acid transferase III (LPS core biosynthesis), no gene assigned.
- 4 H+ + dTDP-rhamnose + kdo-phospho-heptosyl-phospho-heptosyl-heptosyl-kdo2-lipidA => dTDP + inner core oligosaccharide lipid A in the cytosol. rhamnosyltransferase I (LPS core biosynthesis), no gene assigned.
- UDP-glucose + inner core oligosaccharide lipid A => UDP + 4 H+ + glucosyl-inner core oligosaccharide lipid A in the cytosol. glucosyltransferase I (LPS core synthesis), no gene assigned.
- UDP-glucose + glucosyl-inner core oligosaccharide lipid A => UDP + galactosyl-glucosyl-inner core oligosaccharide lipid A in the cytosol. galactosyltransferase I (LPS core synthesis), no gene assigned.
- UDP-glucose + galactosyl-glucosyl-inner core oligosaccharide lipid A => UDP + glucosyl-galactosyl-glucosyl-inner core oligosaccharide lipid A in the cytosol. glucosyltransferase II (LPS core synthesis), no gene assigned.
- UDP-glucose + glucosyl-galactosyl-glucosyl-inner core oligosaccharide lipid A => UDP + glucosyl-glucosyl-galactosyl-glucosyl-inner core oligosaccharide lipid A in the cytosol. glucosyltransferase III (LPS core synthesis), no gene assigned.
- ADP-L-glycero-D-manno-heptose + glucosyl-glucosyl-galactosyl-glucosyl-inner core oligosaccharide lipid A => ADP + core oligosaccharide lipid A in the cytosol. heptosyltransferase IV (LPS core synthesis), no gene assigned.